One subsystem of AGORA2 Streptococcus sanguinis SK1058, a genome-scale metabolic model of Streptococcus sanguinis SK1058, version 2.01: 3 reactions and 4 genes.

reaction | equation | compartment | EC | gene rule | PMID
4 hydroxybenzoate carboxy lyase phenol forming | 4-hydroxybenzoate + proton ⇌ Carbon dioxide + Phenol | cytosol | - | DQM63_RS04950 [WP_002900512.1] or HMPREF9395_RS04720 | -
4-Nitrophenyl phosphate phosphohydrolase | 4-nitrophenyl phosphate(2-) + Water → proton + hydrogenphosphate + 4-Hydroxynitrobenzene, p-Nitrophenol | cytosol | 3.1.3.1, 3.1.3.2, 3.1.3.41 | WP_004190993.1 | -
Dihydrophloroglucinol hydrolase | Dihydrophloroglucinol + Water ⇌ 3-Hydroxy-5-oxohexanoate + proton | cytosol | - | HMPREF9395_RS02305 | -

Genes: DQM63_RS04950, HMPREF9395_RS04720, WP_004190993.1, HMPREF9395_RS02305

Subsystem: Aminobenzoate degradation